Pathway: Ascorbate and aldarate metabolism - Salmonella enterica subsp. enterica serovar Paratyphi A AKU12601
KEGG pathway sek00053
Organism: Salmonella enterica subsp. enterica serovar Paratyphi A AKU12601 (Prokaryotes > Bacteria > Enterobacteria > Salmonella)
Genes are placed on KEGG's reference pathway by orthology. The organism may not use every step.
Class: Metabolism > Carbohydrate metabolism

## Ascorbate degradation, ascorbate => D-xylulose-5P (module M00550, complete in this genome)
Step 1: Ascorbate => L-Ascorbate 6-phosphate. Protein N(pi)-phospho-L-histidine + Ascorbate <=> Protein histidine + L-Ascorbate 6-phosphate (R07671, EC 2.7.1.194). Catalysed by ascorbate PTS system EIIA or EIIAB component: SSPA0484, SSPA3902; ascorbate PTS system EIIB component: SSPA0485, SSPA1747, SSPA3901; ascorbate PTS system EIIC component: SSPA0486, SSPA1748, SSPA3900.
Step 2: L-Ascorbate 6-phosphate => 3-Dehydro-L-gulonate 6-phosphate. L-Ascorbate 6-phosphate + H2O <=> 3-Dehydro-L-gulonate 6-phosphate (R07677, EC 3.1.1.-). Catalysed by L-ascorbate 6-phosphate lactonase: SSPA3899.
Step 3: 3-Dehydro-L-gulonate 6-phosphate => L-Xylulose 5-phosphate. 3-Dehydro-L-gulonate 6-phosphate + H+ <=> L-Xylulose 5-phosphate + CO2 (R07125, EC 4.1.1.85). Catalysed by 3-dehydro-L-gulonate-6-phosphate decarboxylase: SSPA3292, SSPA3903.
Step 4: L-Xylulose 5-phosphate => L-Ribulose 5-phosphate. L-Ribulose 5-phosphate <=> L-Xylulose 5-phosphate (R03244, EC 5.1.3.22). Catalysed by L-ribulose-5-phosphate 3-epimerase: SSPA3293, SSPA3904.
Step 5: L-Ribulose 5-phosphate <=> D-Xylulose 5-phosphate (R05850, EC 5.1.3.4). Catalysed by L-ribulose-5-phosphate 4-epimerase: SSPA0099, SSPA3294, SSPA3905.

## Further reactions
UDP-glucose => UDP-glucuronate. UDP-glucose + H2O + 2 NAD+ <=> UDP-glucuronate + 2 NADH + 2 H+ (R00286, EC 1.1.1.22). Catalysed by UDPglucose 6-dehydrogenase: SSPA0741.
D-Glucarate <=> 5-Dehydro-4-deoxy-D-glucarate. D-Glucarate <=> 5-Dehydro-4-deoxy-D-glucarate + H2O (R02752, EC 4.2.1.40). Catalysed by glucarate dehydratase: SSPA2632.
5-Dehydro-4-deoxy-D-glucarate <=> 2-Hydroxy-3-oxopropanoate + Pyruvate. 5-Dehydro-4-deoxy-D-glucarate <=> Pyruvate + 2-Hydroxy-3-oxopropanoate (R02754, EC 4.1.2.20). Catalysed by 2-dehydro-3-deoxyglucarate aldolase: SSPA2911.
2-Hydroxy-3-oxopropanoate + Pyruvate <=> 2-Dehydro-3-deoxy-D-glucarate (R03277, EC 4.1.2.20). Catalysed by 2-dehydro-3-deoxyglucarate aldolase: SSPA2911.
D-Glucarate <=> 2-Dehydro-3-deoxy-D-glucarate. D-Glucarate <=> 2-Dehydro-3-deoxy-D-glucarate + H2O (R08056, EC 4.2.1.40). Catalysed by glucarate dehydratase: SSPA2632.
3-Dehydro-L-gulonate <=> (4R,5S)-4,5,6-Trihydroxy-2,3-dioxohexanoate. 3-Dehydro-L-gulonate + NAD+ <=> (4R,5S)-4,5,6-Trihydroxy-2,3-dioxohexanoate + NADH + H+ (R02637, EC 1.1.1.130). Catalysed by 3-dehydro-L-gulonate 2-dehydrogenase: SSPA3286.
3-Dehydro-L-gulonate <=> (4R,5S)-4,5,6-Trihydroxy-2,3-dioxohexanoate. 3-Dehydro-L-gulonate + NADP+ <=> (4R,5S)-4,5,6-Trihydroxy-2,3-dioxohexanoate + NADPH + H+ (R02639, EC 1.1.1.130). Catalysed by 3-dehydro-L-gulonate 2-dehydrogenase: SSPA3286.
D-Galactarate <=> 5-Dehydro-4-deoxy-D-glucarate. D-Galactarate <=> 5-Dehydro-4-deoxy-D-glucarate + H2O (R05608, EC 4.2.1.42). Catalysed by L-talarate/galactarate dehydratase: SSPA3312.
3-Dehydro-L-gulonate => 3-Dehydro-L-gulonate 6-phosphate. 3-Dehydro-L-gulonate + ATP <=> 3-Dehydro-L-gulonate 6-phosphate + ADP (R07127, EC 2.7.1.53). Catalysed by L-xylulokinase: SSPA3291.

## Compounds on the reference map, across all species
Pyruvate; 2-Oxoglutarate; UDP-glucose; Ascorbate; GDP-mannose; myo-Inositol; UDP-glucuronate; D-Glucuronate; D-Arabinose; D-Xylulose 5-phosphate; L-Arabinose; D-Galacturonate; 2,5-Dioxopentanoate; L-Arabinonate; D-Tagaturonate; UDP-D-galacturonate; 3-Dehydro-L-gulonate; D-Arabinono-1,4-lactone; 5-Dehydro-4-deoxy-D-glucarate; 2-Dehydro-3-deoxy-L-arabinonate; L-Gulonate; D-Glucarate; D-Arabinonate; D-Galactarate; L-Gulono-1,4-lactone; Monodehydroascorbate; L-Ribulose 5-phosphate; L-Arabinono-1,4-lactone; L-Galactono-1,4-lactone; 2-Hydroxy-3-oxopropanoate; Threonate; L-Galactose; GDP-L-galactose; D-Glucuronolactone; beta-D-Glucuronoside; 3-Dehydro-L-threonate; L-xylo-Hexulonolactone; L-Xylulose 5-phosphate; 2-Dehydro-3-deoxy-D-xylonate; 2-Dehydro-3-deoxy-D-glucarate; 1-Phospho-alpha-D-galacturonate; (4R,5S)-4,5,6-Trihydroxy-2,3-dioxohexanoate; D-Glucuronate 1-phosphate; L-Xylonate; L-Lyxonate; Dehydroascorbate; Dehydro-D-arabinono-1,4-lactone; 3-Dehydro-L-gulonate 6-phosphate; L-Gulose; L-Gulose 1-phosphate; GDP-L-gulose; beta-L-Galactose 1-phosphate; L-Galactonate; L-Ascorbate 6-phosphate; D-Galactaro-1,5-lactone; D-Galactaro-1,4-lactone; L-Galactono-1,5-lactone

## Modules complete in this genome
Ascorbate degradation, ascorbate => D-xylulose-5P (M00550)

## Related pathways
Citrate cycle (TCA cycle); Pentose and glucuronate interconversions; Fructose and mannose metabolism; Amino sugar and nucleotide sugar metabolism; Glyoxylate and dicarboxylate metabolism
